Pathway: Other glycan degradation - Sphingomonas sp. CL5.1
KEGG pathway spcl00511
Organism: Sphingomonas sp. CL5.1 (Prokaryotes > Bacteria > Alphaproteobacteria > Sphingomonas)
The steps and any description are KEGG's general ones. This genome's genes are matched to them by orthology.
Class: Metabolism > Glycan biosynthesis and metabolism

[Genes]
  F9288_01885: family 20 glycosylhydrolase [K12373; EC 3.2.1.52]
  F9288_06940: family 20 glycosylhydrolase [K12373; EC 3.2.1.52]
